AGORA2 Enterobacter asburiae L1: Nucleotide interconversion
Organism: Enterobacter asburiae L1
65 reactions and 40 genes.

- 2,3-cyclic UMP(1-) + H2O → 3-UMP(2-) + H+ in the cytosol. 2,3-Cyclic UMP 3-nucleotidohydrolase (EC 3.1.4.16), encoded by DI57_RS16235.
- 2,3-Cyclic CMP + H2O → 3-cmp + H+ in the cytosol. 2,3-Cyclic CMP 3-nucleotidohydrolase (EC 3.1.4.16), encoded by DI57_RS16235.
- 2,3-Cyclic AMP + H2O → 3-AMP(2-) + H+ in the cytosol. 2,3-Cyclic AMP 3-nucleotidohydrolase (EC 3.1.4.16), encoded by DI57_RS16235.
- 2,3-Cyclic GMP + H2O → 3-GMP + H+ in the cytosol. 2,3-Cyclic GMP 3-nucleotidohydrolase (EC 3.1.4.16), encoded by DI57_RS16235.
- AMP + ATP ⇌ 2 ADP in the cytosol. Adenylate Kinase (EC 2.7.4.3), encoded by DI57_RS13360.
- AMP + triphosphate(5-) ⇌ ADP + Diphosphate in the cytosol. adenylate kinase (Inorganic triphosphate) (EC 2.7.4.3), encoded by DI57_RS13360.
- ATP → 3,5-cyclic AMP(1-) + Diphosphate in the cytosol. Adenylate Cyclase (EC 4.6.1.1), encoded by (DI57_RS19345 or DI57_RS00235) or (DI57_RS19345 or DI57_RS00235).
- ADPribose + H2O → AMP + 2 H+ + alpha-D-Ribose 5-phosphate in the cytosol. ADPribose Diphosphatase (EC 3.6.1.13), encoded by DI57_RS00285.
- AMP + H2O → Adenine + alpha-D-Ribose 5-phosphate in the cytosol. AMP nucleosidase (EC 3.2.2.4), encoded by DI57_RS04790.
- Adenosine + phosphate ⇌ Adenine + alpha-D-Ribose 1-phosphate in the cytosol. Purine-Nucleoside Phosphorylase (Adenosine) (EC 2.4.2.1), encoded by DI57_RS04420 or DI57_RS15290.
- phosphate + xanthosine ⇌ alpha-D-Ribose 1-phosphate + Xanthine in the cytosol. Purine-Nucleoside Phosphorylase (Xanthosine) (EC 2.4.2.-, 2.4.2.1), encoded by DI57_RS15290 or DI57_RS04420.
- P(1),P(4)-bis(5-adenosyl) tetraphosphate(4-) + H2O → 2 ADP + 2 H+ in the cytosol. Ap4A hydrolase (EC 3.6.1.41), encoded by DI57_RS15050.
- H2O + adenosine 3,5-bismonophosphate(4-) → AMP + phosphate in the cytosol. 3, 5-Bisphosphate Nucleotidase (EC 3.1.3.7, 3.1.3.97), encoded by DI57_RS16230.
- ATP + Cytidine → ADP + CMP + H+ in the cytosol. ATPcytidine 5-Phosphotransferase (EC 2.7.1.213, 2.7.1.48), encoded by DI57_RS04475.
- Cytidine + GTP → CMP + GDP + H+ in the cytosol. cytidine kinase (GTP) (EC 2.7.1.213, 2.7.1.48), encoded by DI57_RS04475.
- ATP + CMP ⇌ ADP + CDP in the cytosol. Cytidylate Kinase (CMP) (EC 2.7.4.14, 2.7.4.25), encoded by DI57_RS11175.
- ATP + CDP ⇌ ADP + CTP in the cytosol. Nucleoside-Diphosphate Kinase (ATP:CDP) (EC 2.7.4.6), encoded by DI57_RS02760.
- CTP + H2O + H+ → Ammonium + UTP in the cytosol. dCTP deaminase (EC 3.5.4.13), encoded by DI57_RS04480.
- ATP + Ammonium + UTP → ADP + CTP + 2 H+ + phosphate in the cytosol. CTP Synthase (NH3) (EC 6.3.4.2), encoded by DI57_RS09970 or DI57_RS01390.
- CTP + Reduced thioredoxin → dCTP + H2O + Oxidized thioredoxin in the cytosol. ribonucleoside-triphosphate reductase (CTP) (EC 1.17.4.2), encoded by DI57_RS16050.
- dCTP + H2O + H+ → dUTP + Ammonium in the cytosol. dCTP deaminase (EC 3.5.4.13), encoded by DI57_RS04480.
- ATP + dUDP ⇌ ADP + dUTP in the cytosol. Nucleoside-Diphosphate Kinase (ATP:dUDP) (EC 2.7.4.6), encoded by DI57_RS02760.
- ATP + dCDP ⇌ ADP + dCTP in the cytosol. Nucleoside-Diphosphate Kinase (ATP:dCDP) (EC 2.7.4.6), encoded by DI57_RS02760.
- Cytidine + UTP → CMP + H+ + UDP in the cytosol. UTPcytidine 5-phosphotransferase (EC 2.7.1.48), encoded by DI57_RS04475.
- ATP + UDP ⇌ ADP + UTP in the cytosol. Nucleoside-Diphosphate Kinase (ATP:UDP) (EC 2.7.4.6), encoded by DI57_RS02760.
- Reduced thioredoxin + UTP → dUTP + H2O + Oxidized thioredoxin in the cytosol. ribonucleoside-triphosphate reductase (UTP) (EC 1.17.4.2), encoded by DI57_RS16050.
- CDP + Reduced thioredoxin → dCDP + H2O + Oxidized thioredoxin in the cytosol. Ribonucleoside-Diphosphate Reductase (CDP) (EC 1.17.4.1), encoded by DI57_RS03880 or (DI57_RS01885 and DI57_RS01875 and DI57_RS01880) or DI57_RS03885.
- ATP + dCMP ⇌ ADP + dCDP in the cytosol. Cytidylate Kinase (dCMP) (EC 2.7.4.13, 2.7.4.14, 2.7.4.25), encoded by DI57_RS11175.
- ATP + dGMP ⇌ ADP + dGDP in the cytosol. Deoxyguanylate Kinase (dGMP:ATP) (EC 2.7.4.12, 2.7.4.13, 2.7.4.8), encoded by DI57_RS17965 or DI57_RS16705.
- ATP + dGDP ⇌ ADP + dGTP in the cytosol. Nucleoside-Diphosphate Kinase (ATP:dGDP) (EC 2.7.4.6), encoded by DI57_RS02760.
- ATP + Deoxyuridine → ADP + dUMP + H+ in the cytosol. Deoxyuridine Kinase (ATP:Deoxyuridine) (EC 2.7.1.145, 2.7.1.21), encoded by DI57_RS06310.
- dUMP + 5,10-Methylenetetrahydrofolate → 7,8-Dihydrofolate + dTMP in the cytosol. Thymidylate Synthase (EC 2.1.1.45), encoded by DI57_RS01190.
- ATP + dTMP → ADP + dTDP in the cytosol. DTMP Kinase (EC 2.7.4.12, 2.7.4.13, 2.7.4.9), encoded by DI57_RS10220.
- ATP + dTDP ⇌ ADP + dTTP in the cytosol. Nucleoside-Diphosphate Kinase (ATP:dTDP) (EC 2.7.4.6), encoded by DI57_RS02760.
- Deoxyuridine + phosphate ⇌ 2-Deoxy-D-ribose 1-phosphate + uracil in the cytosol. Deoxyuridine Phosphorylase (EC 2.4.2.1, 2.4.2.2, 2.4.2.3, 2.4.2.4), encoded by DI57_RS15290 or DI57_RS04420.
- Guanosine 3-diphosphate 5-triphosphate + H2O → H+ + phosphate + Guanosine 3,5-bis(diphosphate) in the cytosol. guanosine-5-triphosphate,3-diphosphate diphosphatase (EC 3.6.1.40), encoded by DI57_RS19225.
- H2O + Guanosine 3,5-bis(diphosphate) → GDP + Diphosphate in the cytosol. guanosine-3,5-bis(diphosphate) 3-diphosphatase (EC 3.1.7.2), encoded by DI57_RS01380 or DI57_RS17975.
- H2O + Inosine → Hypoxanthine + D-ribose in the cytosol. Inosine hydrolase (EC 3.2.2.8), encoded by DI57_RS12525.
- ATP + GDP ⇌ ADP + GTP in the cytosol. Nucleoside-Diphosphate Kinase (ATP:GDP) (EC 2.7.4.6), encoded by DI57_RS02760.
- dAMP(2-) + H2O → 2-deoxyadenosine + phosphate in the cytosol. 5-Nucleotidase (dAMP) (EC 3.1.3.5, 3.1.3.89), encoded by DI57_RS13335.
- 2-deoxyadenosine + H2O + H+ → Deoxyinosine + Ammonium in the cytosol. Deoxyadenosine Deaminase (EC 3.5.4.4), encoded by DI57_RS09180.
- AMP + H2O → Adenosine + phosphate in the cytosol. 5-Nucleotidase (AMP) (EC 3.1.3.5), encoded by DI57_RS13335.
- dGMP + H2O → Deoxyguanosine + phosphate in the cytosol. 5-Nucleotidase (dGMP) (EC 3.1.3.5, 3.1.3.89), encoded by DI57_RS13335.
- ADP + Reduced thioredoxin → dADP + H2O + Oxidized thioredoxin in the cytosol. Ribonucleoside-Diphosphate Reductase (ADP) (EC 1.17.4.1), encoded by DI57_RS03880 or (DI57_RS01885 and DI57_RS01875 and DI57_RS01880) or DI57_RS03885.
- dATP + GMP ⇌ dADP + GDP in the cytosol. guanylate kinase (GMPdATP) (EC 2.7.4.8), encoded by DI57_RS16705 or DI57_RS17965.
- ATP + dADP ⇌ ADP + dATP in the cytosol. Nucleoside-Diphosphate Kinase (ATP:dADP) (EC 2.7.4.6), encoded by DI57_RS02760.
- ATP + dAMP(2-) ⇌ ADP + dADP in the cytosol. ATP:AMP Phosphotransferase Ec:2.7.4.11, encoded by DI57_RS13360.
- GDP + Reduced thioredoxin → dGDP + H2O + Oxidized thioredoxin in the cytosol. Ribonucleoside-Diphosphate Reductase (GDP) (EC 1.17.4.1), encoded by DI57_RS03880 or (DI57_RS01875 and DI57_RS01880 and DI57_RS01885) or DI57_RS03885.
- Reduced thioredoxin + UDP → dUDP + H2O + Oxidized thioredoxin in the cytosol. Ribonucleoside-Diphosphate Reductase (UDP) (EC 1.17.4.1), encoded by DI57_RS03880 or (DI57_RS01875 and DI57_RS01880 and DI57_RS01885) or DI57_RS03885.
- ATP + Reduced thioredoxin → dATP + H2O + Oxidized thioredoxin in the cytosol. ribonucleoside-triphosphate reductase (ATP) (EC 1.17.4.2), encoded by DI57_RS16050.
- GTP + Reduced thioredoxin → dGTP + H2O + Oxidized thioredoxin in the cytosol. ribonucleoside-triphosphate reductase (GTP) (EC 1.17.4.2), encoded by DI57_RS16050.
- ATP + H+ + sulfate → 5-adenylyl sulfate(2-) + Diphosphate in the cytosol. Sulfate Adenylyltransferase (EC 2.7.7.4), encoded by DI57_RS01455 or DI57_RS01460.
- 5-adenylyl sulfate(2-) + ATP → ADP + H+ + Phosphoadenosine phosphosulfate in the cytosol. Adenylyl-Sulfate Kinase (EC 2.7.1.25), encoded by DI57_RS01465.
- ATP + Thymidine → ADP + dTMP + H+ in the cytosol. Thymidine Kinase (ATP:Thymidine) (EC 2.7.1.145, 2.7.1.21), encoded by DI57_RS06310.
- L-aspartate + GTP + IMP → N6-(1,2-Dicarboxyethyl)-AMP + GDP + 2 H+ + phosphate in the cytosol. Adenylosuccinate Synthase (EC 6.3.4.4), encoded by DI57_RS16365.
- Cytidine + ITP(3-) → CMP + H+ + IDP(3-) in the cytosol. ITPcytidine 5-phosphotransferase (EC 2.7.4.14), encoded by DI57_RS11175.
- ATP + IDP(3-) ⇌ ADP + ITP(3-) in the cytosol. Nucleoside-Diphosphate Kinase (ATP:IDP) (EC 2.7.4.6), encoded by DI57_RS02760.
- ATP + GMP ⇌ ADP + GDP in the cytosol. Guanylate Kinase (GMP:ATP) (EC 2.7.4.8), encoded by DI57_RS17965 or DI57_RS16705.
- GMP + 2 H+ + NADPH → IMP + NADP+ + Ammonium in the cytosol. GMP Reductase (EC 1.7.1.7), encoded by DI57_RS14785.
- H2O + IMP + NAD+ → H+ + NADH + Xanthosine 5-phosphate in the cytosol. IMP Dehydrogenase (EC 1.1.1.205), encoded by DI57_RS02830.
- H2O + Xanthosine 5-phosphate → phosphate + xanthosine in the cytosol. 5-Nucleotidase (XMP) (EC 3.1.3.5), encoded by DI57_RS13335.
- H2O + xanthosine → D-ribose + Xanthine in the cytosol. Xanthosine hydrolase (EC 3.2.2.8), encoded by DI57_RS12525.
- Guanosine + H2O → Guanine + D-ribose in the cytosol. Guanosine ribohydrolase (EC 3.2.2.1), encoded by DI57_RS12525.
- ATP + Guanosine → ADP + GMP + H+ in the cytosol. guanosine kinase (EC 2.7.1.73), encoded by DI57_RS13350.
- GMP + H2O → Guanosine + phosphate in the cytosol. 5-Nucleotidase (GMP) (EC 3.1.3.5), encoded by DI57_RS13335.